# Arginine and proline metabolism - Enterobacter cloacae ECNIH4
KEGG pathway ecln00330
Organism: Enterobacter cloacae ECNIH4 (Prokaryotes > Bacteria > Enterobacteria > Enterobacter)
Projected from a reference pathway through KEGG orthologs, so not all of it need apply to this organism.
Class: Metabolism > Amino acid metabolism

GABA biosynthesis, prokaryotes, putrescine => GABA (module M00136, complete in this genome)
1) Putrescine => gamma-L-Glutamylputrescine. ATP + L-Glutamate + Putrescine <=> ADP + Orthophosphate + gamma-L-Glutamylputrescine (R07414, EC 6.3.1.11). Catalysed by gamma-glutamylputrescine synthase: ECNIH4_07635, ECNIH4_12700.
2) gamma-L-Glutamylputrescine => gamma-Glutamyl-gamma-aminobutyraldehyde. gamma-L-Glutamylputrescine + H2O + Oxygen <=> gamma-Glutamyl-gamma-aminobutyraldehyde + Ammonia + Hydrogen peroxide (R07415, EC 1.4.3.-). Catalysed by gamma-glutamylputrescine oxidase: ECNIH4_12720.
3) gamma-Glutamyl-gamma-aminobutyraldehyde => 4-(L-gamma-Glutamylamino)butanoate. gamma-Glutamyl-gamma-aminobutyraldehyde + NAD+ + H2O <=> 4-(L-gamma-Glutamylamino)butanoate + NADH + H+ (R07417, EC 1.2.1.99). Catalysed by 4-(gamma-glutamylamino)butanal dehydrogenase: ECNIH4_12715. Alternatively: gamma-Glutamyl-gamma-aminobutyraldehyde + NADP+ + H2O <=> 4-(L-gamma-Glutamylamino)butanoate + NADPH + H+ (R07418, EC 1.2.1.99). Catalysed by 4-(gamma-glutamylamino)butanal dehydrogenase: ECNIH4_12715.
4) 4-(L-gamma-Glutamylamino)butanoate => 4-Aminobutanoate. 4-(L-gamma-Glutamylamino)butanoate + H2O <=> 4-Aminobutanoate + L-Glutamate (R07419, EC 3.5.1.94). Catalysed by gamma-glutamyl-gamma-aminobutyrate hydrolase: ECNIH4_12705.

Arginine succinyltransferase pathway, arginine => glutamate (module M00879, complete in this genome)
1) L-Arginine => N2-Succinyl-L-arginine. Succinyl-CoA + L-Arginine <=> CoA + N2-Succinyl-L-arginine (R00832, EC 2.3.1.109). Catalysed by arginine N-succinyltransferase: ECNIH4_13640.
2) N2-Succinyl-L-arginine => N2-Succinyl-L-ornithine. N2-Succinyl-L-arginine + 2 H2O <=> N2-Succinyl-L-ornithine + CO2 + 2 Ammonia (R04189, EC 3.5.3.23). Catalysed by succinylarginine dihydrolase: ECNIH4_13630.
3) N2-Succinyl-L-ornithine => N-Succinyl-L-glutamate 5-semialdehyde. N2-Succinyl-L-ornithine + 2-Oxoglutarate <=> N-Succinyl-L-glutamate 5-semialdehyde + L-Glutamate (R04217, EC 2.6.1.81). Catalysed by succinylornithine aminotransferase: ECNIH4_13645.
4) N-Succinyl-L-glutamate 5-semialdehyde => N-Succinyl-L-glutamate. N-Succinyl-L-glutamate 5-semialdehyde + NAD+ + H2O <=> N-Succinyl-L-glutamate + NADH + H+ (R05049, EC 1.2.1.71). Catalysed by succinylglutamic semialdehyde dehydrogenase: astD (ECNIH4_13635).
5) N-Succinyl-L-glutamate => L-Glutamate. N-Succinyl-L-glutamate + H2O <=> L-Glutamate + Succinate (R00411, EC 3.5.1.96). Catalysed by succinylglutamate desuccinylase: ECNIH4_13625.

Polyamine biosynthesis, arginine => agmatine => putrescine => spermidine (module M00133, complete in this genome)
1) L-Arginine => Agmatine. L-Arginine <=> Agmatine + CO2 (R00566, EC 4.1.1.19). Catalysed by arginine decarboxylase: ECNIH4_04200.
2) Agmatine => Putrescine. Agmatine + H2O <=> Putrescine + Urea (R01157, EC 3.5.3.11). Catalysed by agmatinase: ECNIH4_04235.
3) New starting compound: S-Adenosyl-L-methionine => S-Adenosylmethioninamine. S-Adenosyl-L-methionine + H+ <=> S-Adenosylmethioninamine + CO2 (R00178, EC 4.1.1.50). Catalysed by S-adenosylmethionine decarboxylase: ECNIH4_18950.
4) S-Adenosylmethioninamine + Putrescine => Spermidine. S-Adenosylmethioninamine + Putrescine <=> 5'-Methylthioadenosine + Spermidine (R01920, EC 2.5.1.16). Catalysed by spermidine synthase: ECNIH4_18945.

Proline biosynthesis, glutamate => proline (module M00015, complete in this genome)
1) L-Glutamate => L-Glutamyl 5-phosphate. ATP + L-Glutamate <=> ADP + L-Glutamyl 5-phosphate (R00239, EC 2.7.2.11). Catalysed by glutamate 5-kinase: ECNIH4_18325.
2) L-Glutamyl 5-phosphate => L-Glutamate 5-semialdehyde. L-Glutamate 5-semialdehyde + Orthophosphate + NADP+ <=> L-Glutamyl 5-phosphate + NADPH + H+ (R03313, EC 1.2.1.41). Catalysed by glutamate-5-semialdehyde dehydrogenase: ECNIH4_18320.
3) L-Glutamate 5-semialdehyde <=> (S)-1-Pyrroline-5-carboxylate. L-Glutamate 5-semialdehyde <=> (S)-1-Pyrroline-5-carboxylate + H2O (R03314). Non-enzymatic.
4) (S)-1-Pyrroline-5-carboxylate <=> L-Proline. L-Proline + NADP+ <=> (S)-1-Pyrroline-5-carboxylate + NADPH + H+ (R01251, EC 1.5.1.2). Catalysed by pyrroline-5-carboxylate reductase: ECNIH4_17835.

Proline degradation, proline => glutamate (module M00970, complete in this genome)
1) L-Proline => (S)-1-Pyrroline-5-carboxylate. L-Proline + Quinone <=> (S)-1-Pyrroline-5-carboxylate + Hydroquinone (R01253, EC 1.5.5.2). Catalysed by RHH-type transcriptional regulator, proline utilization regulon repressor / proline dehydrogenase / delta 1-pyrroline-5-carboxylate dehydrogenase: putA (ECNIH4_14470).
2) (S)-1-Pyrroline-5-carboxylate <=> L-Glutamate 5-semialdehyde. L-Glutamate 5-semialdehyde <=> (S)-1-Pyrroline-5-carboxylate + H2O (R03314). Non-enzymatic.
3) L-Glutamate 5-semialdehyde => L-Glutamate. L-Glutamate 5-semialdehyde + NADP+ + H2O <=> L-Glutamate + NADPH + H+ (R13148, EC 1.2.1.88). Catalysed by RHH-type transcriptional regulator, proline utilization regulon repressor / proline dehydrogenase / delta 1-pyrroline-5-carboxylate dehydrogenase: putA.

Further reactions
N4-Acetylaminobutanal => 4-Acetamidobutanoate. N4-Acetylaminobutanal + NAD+ + H2O <=> 4-Acetamidobutanoate + NADH + H+ (R05050, EC 1.2.1.3). Catalysed by aldehyde dehydrogenase (NAD+): ECNIH4_19990.
(S)-1-Pyrroline-5-carboxylate <=> L-Proline. L-Proline + NAD+ <=> (S)-1-Pyrroline-5-carboxylate + NADH + H+ (R01248, EC 1.5.1.2). Catalysed by pyrroline-5-carboxylate reductase: ECNIH4_17835.
L-Ornithine => Putrescine. L-Ornithine <=> Putrescine + CO2 (R00670, EC 4.1.1.17). Catalysed by ornithine decarboxylase: ECNIH4_04030, ECNIH4_16160.
4-Aminobutyraldehyde => 4-Aminobutanoate. 4-Aminobutyraldehyde + NADP+ + H2O <=> 4-Aminobutanoate + NADPH + H+ (R01986, EC 1.2.1.3). Catalysed by aldehyde dehydrogenase (NAD+): ECNIH4_19990.
4-Aminobutyraldehyde => 4-Aminobutanoate. 4-Aminobutyraldehyde + NAD+ + H2O <=> 4-Aminobutanoate + NADH + H+ (R02549, EC 1.2.1.19, 1.2.1.3). Catalysed by aldehyde dehydrogenase (NAD+): ECNIH4_19990; aminobutyraldehyde dehydrogenase: ECNIH4_11095.
Putrescine => N-Acetylputrescine. Acetyl-CoA + Putrescine <=> CoA + N-Acetylputrescine (R01154, EC 2.3.1.57). Catalysed by diamine N-acetyltransferase: ECNIH4_12555.
Putrescine => 4-Aminobutyraldehyde. Putrescine + 2-Oxoglutarate <=> 4-Aminobutyraldehyde + L-Glutamate (R01155, EC 2.6.1.82). Catalysed by putrescine aminotransferase: ECNIH4_03470.
Creatinine => N-Methylhydantoin. Creatinine + H2O <=> N-Methylhydantoin + Ammonia (R02922, EC 3.5.4.21). Catalysed by cytosine/creatinine deaminase: ECNIH4_02005.
L-Glutamate 5-semialdehyde => L-Glutamate. L-Glutamate 5-semialdehyde + NAD+ + H2O <=> L-Glutamate + NADH + H+ (R00245, EC 1.2.1.88). Catalysed by RHH-type transcriptional regulator, proline utilization regulon repressor / proline dehydrogenase / delta 1-pyrroline-5-carboxylate dehydrogenase: putA.
(S)-1-Pyrroline-5-carboxylate => L-Glutamate. (S)-1-Pyrroline-5-carboxylate + NAD+ + 2 H2O <=> L-Glutamate + NADH + H+ (R00707, EC 1.2.1.88). Catalysed by RHH-type transcriptional regulator, proline utilization regulon repressor / proline dehydrogenase / delta 1-pyrroline-5-carboxylate dehydrogenase: putA.
L-1-Pyrroline-3-hydroxy-5-carboxylate => Hydroxyproline. Hydroxyproline + NAD+ <=> L-1-Pyrroline-3-hydroxy-5-carboxylate + NADH + H+ (R03291, EC 1.5.1.2). Catalysed by pyrroline-5-carboxylate reductase: ECNIH4_17835.
L-1-Pyrroline-3-hydroxy-5-carboxylate => Hydroxyproline. Hydroxyproline + NADP+ <=> L-1-Pyrroline-3-hydroxy-5-carboxylate + NADPH + H+ (R03293, EC 1.5.1.2). Catalysed by pyrroline-5-carboxylate reductase: ECNIH4_17835.
L-4-Hydroxyglutamate semialdehyde => L-erythro-4-Hydroxyglutamate. L-erythro-4-Hydroxyglutamate + NADH + H+ <=> L-4-Hydroxyglutamate semialdehyde + NAD+ + H2O (R05051, EC 1.2.1.88). Catalysed by RHH-type transcriptional regulator, proline utilization regulon repressor / proline dehydrogenase / delta 1-pyrroline-5-carboxylate dehydrogenase: putA.
L-erythro-4-Hydroxyglutamate => (4R)-4-Hydroxy-2-oxoglutarate. L-erythro-4-Hydroxyglutamate + 2-Oxoglutarate <=> (4R)-4-Hydroxy-2-oxoglutarate + L-Glutamate (R05052, EC 2.6.1.1). Catalysed by aspartate aminotransferase: ECNIH4_14915.
L-1-Pyrroline-3-hydroxy-5-carboxylate => L-erythro-4-Hydroxyglutamate. L-1-Pyrroline-3-hydroxy-5-carboxylate + NAD+ + 2 H2O <=> L-erythro-4-Hydroxyglutamate + NADH + H+ (R04444, EC 1.2.1.88). Catalysed by RHH-type transcriptional regulator, proline utilization regulon repressor / proline dehydrogenase / delta 1-pyrroline-5-carboxylate dehydrogenase: putA.
L-1-Pyrroline-3-hydroxy-5-carboxylate => L-erythro-4-Hydroxyglutamate. L-1-Pyrroline-3-hydroxy-5-carboxylate + NADP+ + 2 H2O <=> L-erythro-4-Hydroxyglutamate + NADPH + H+ (R04445, EC 1.2.1.88). Catalysed by RHH-type transcriptional regulator, proline utilization regulon repressor / proline dehydrogenase / delta 1-pyrroline-5-carboxylate dehydrogenase: putA.

Modules complete in this genome
Polyamine biosynthesis, arginine => agmatine => putrescine => spermidine (M00133)
GABA biosynthesis, prokaryotes, putrescine => GABA (M00136)
Proline biosynthesis, glutamate => proline (M00015)
Arginine succinyltransferase pathway, arginine => glutamate (M00879)
Proline degradation, proline => glutamate (M00970)
